# Cardiolipin Biosynthesis CL(18:1(9Z)/18:0/14:0/14:0) (SMP0214402, PW216095)

Organism: Homo sapiens
Category: Metabolic

## Description
Cardiolipin (CL) is an important component of the inner mitochondrial membrane where it constitutes about 20% of the total lipid composition. It is essential for the optimal function of numerous enzymes that are involved in mitochondrial energy metabolism (Wikipedia). Cardiolipin biosynthesis occurs mainly in the mitochondria, but there also exists an alternative synthesis route for CDP-diacylglycerol that takes place in the endoplasmic reticulum. This second route may supplement this pathway. All membrane-localized enzymes are coloured dark green in the image. First, dihydroxyacetone phosphate (or glycerone phosphate) from glycolysis is used by the cytosolic enzyme glycerol-3-phosphate dehydrogenase [NAD(+)] to synthesize sn-glycerol 3-phosphate. Second, the mitochondrial outer membrane enzyme glycerol-3-phosphate acyltransferase esterifies an acyl-group to the sn-1 position of sn-glycerol 3-phosphate to form 1-acyl-sn-glycerol 3-phosphate (lysophosphatidic acid or LPA). Third, the enzyme 1-acyl-sn-glycerol-3-phosphate acyltransferase converts LPA into phosphatidic acid (PA or 1,2-diacyl-sn-glycerol 3-phosphate) by esterifying an acyl-group to the sn-2 position of the glycerol backbone. PA is then transferred to the inner mitochondrial membrane to continue cardiolipin synthesis. Fourth, magnesium-dependent phosphatidate cytidylyltransferase catalyzes the conversion of PA into CDP-diacylglycerol. Fifth, CDP-diacylglycerol--glycerol-3-phosphate 3-phosphatidyltransferase synthesizes phosphatidylglycerophosphate (PGP). Sixth, phosphatidylglycerophosphatase and protein-tyrosine phosphatase dephosphorylates PGP to form phosphatidylglycerol (PG). Last, cardiolipin synthase catalyzes the synthesis of cardiolipin by transferring a phosphatidyl group from a second CDP-diacylglycerol to PG. It requires a divalent metal cation cofactor.

## Reactions among these elements
1. Dihydroxyacetone phosphate + NADH => Glycerol 3-phosphate + NAD; catalyst: Glycerol-3-phosphate dehydrogenase [NAD(+)], cytoplasmic (GPD1)
2. Oleoyl-CoA + Glycerol 3-phosphate => Coenzyme A + LysoPA(18:1(9Z)/0:0); catalyst: Glycerol-3-phosphate acyltransferase (GPAM), glycerol-3-phosphate acyltransferase
3. LysoPA(18:1(9Z)/0:0) + Stearoyl-CoA => PA(18:1(9Z)/18:0) + Coenzyme A; catalyst: 1-Acyl-sn-glycerol-3-phosphate acyltransferase epsilon (AGPAT5)
4. Cytidine triphosphate + PA(18:1(9Z)/18:0) => Pyrophosphate + CDP-DG(18:1(9Z)/18:0); catalyst: Phosphatidate cytidylyltransferase 2 (CDS2)
5. CDP-DG(18:1(9Z)/18:0) + Glycerol 3-phosphate => PGP(18:1(9Z)/18:0) + Cytidine monophosphate; catalyst: CDP-diacylglycerol--glycerol-3-phosphate 3-phosphatidyltransferase, mitochondrial (PGS1)

## Proteins
Glycerol-3-phosphate dehydrogenase [NAD(+)], cytoplasmic (GPD1, P21695); 1-Acyl-sn-glycerol-3-phosphate acyltransferase epsilon (AGPAT5, Q9NUQ2); Phosphatidate cytidylyltransferase 2 (CDS2, O95674); CDP-diacylglycerol--glycerol-3-phosphate 3-phosphatidyltransferase, mitochondrial (PGS1, Q32NB8); Phosphatidylglycerophosphatase and protein-tyrosine phosphatase 1 (PTPMT1, Q8WUK0); Cardiolipin synthase (CRLS1, Q9UJA2); Glycerol-3-phosphate acyltransferase

## Genes in the diagram
GPAM

## Metabolites
CDP-DG(14:0/14:0); CDP-DG(18:1(9Z)/18:0); Coenzyme A; Cytidine monophosphate; Cytidine triphosphate; Dihydroxyacetone phosphate; Glycerol 3-phosphate; Hydrogen Ion; LysoPA(18:1(9Z)/0:0); NAD; NADH; Oleoyl-CoA; PA(18:1(9Z)/18:0); PG(16:0/16:0); PGP(18:1(9Z)/18:0); Phosphate; Pyrophosphate; Stearoyl-CoA; Water

## References
PMID 16678169, PMID 21173190, PMID 22409430, PMID 16460752, PMID 24549054, PMID 7772607, PMID 14702039, PMID 17974005